Fatty Acid Biosynthesis FASII in Streptococcus pneumoniae R6
Subsystem of Streptococcus_pneumoniae_R6_SEED_model (yw595/SEED), a genome-scale metabolic model of Streptococcus pneumoniae R6. It holds 26 reactions and 11 genes.

reaction | equation | compartment | EC | gene rule | PMID
(3R)-3-Hydroxydecanoyl-[acyl-carrier-protein]:NADP+ oxidoreductase | NADP + (R)-3-Hydroxydecanoyl-[acyl-carrier protein] <=> NADPH + H+ + 3-oxodecanoyl-acp | cytosol | 1.1.1.100 | peg.381 | -
(3R)-3-Hydroxybutanoyl-[acyl-carrier-protein] hydro-lyase | (R)-3-Hydroxydecanoyl-[acyl-carrier protein] <=> H2O + (2E)-Decenoyl-[acp] | cytosol | 2.3.1.85 | peg.384 | -
(3R)-3-Hydroxybutanoyl-[acyl-carrier-protein] hydro-lyase | D-3-Hydroxyhexanoyl-[acp] <=> H2O + (2E)-Hexenoyl-[acp] | cytosol | 2.3.1.85 | peg.384 | -
(3R)-3-Hydroxypalmitoyl-[acyl-carrier-protein] hydro-lyase | R-3-hydroxypalmitoyl-acyl-carrierprotein- <=> H2O + (2E)-Hexadecenoyl-[acp] | cytosol | 2.3.1.85 | peg.384 | -
(3R)-3-Hydroxybutanoyl-[acyl-carrier-protein] hydro-lyase | (R)-3-Hydroxybutanoyl-[acyl-carrier protein] <=> H2O + But-2-enoyl-[acyl-carrier protein] | cytosol | 4.2.1.58 | peg.384 | -
(3R)-3-Hydroxyoctanoyl-[acyl-carrier-protein]:NADP+ oxidoreductase | NADP + (R)-3-Hydroxyoctanoyl-[acyl-carrier protein] <=> NADPH + H+ + 3-oxooctanoyl-acp | cytosol | 1.1.1.100 | peg.381 | -
(3R)-3-Hydroxydodecanoyl-[acyl-carrier-protein]:NADP+ oxidoreductase | NADP + D-3-Hydroxydodecanoyl-[acp] <=> NADPH + H+ + 3-oxododecanoyl-acp | cytosol | 1.1.1.100 | peg.381 | -
(3R)-3-Hydroxypalmitoyl-[acyl-carrier-protein] hydro-lyase | HMA <=> H2O + (2E)-Tetradecenoyl-[acp] | cytosol | 2.3.1.85 | peg.384 | -
(3R)-3-Hydroxybutanoyl-[acyl-carrier-protein] hydro-lyase | (R)-3-Hydroxyoctanoyl-[acyl-carrier protein] <=> H2O + (2E)-Octenoyl-[acp] | cytosol | 2.3.1.85 | peg.384 | -
CoA:apo-[acyl-carrier-protein] pantetheinephosphotransferase | CoA + apo-ACP <=> Adenosine 3-5-bisphosphate + ACP | cytosol | 2.7.8.-, 2.7.8.7 | peg.1540 | -
acetyl-CoA:[acyl-carrier-protein] S-acetyltransferase | Acetyl-CoA + ACP <=> CoA + Acetyl-ACP | cytosol | 2.3.1.180 | peg.2118 and peg.377 | -
Acyl-[acyl-carrier-protein]:malonyl-[acyl-carrier-protein] | H+ + Malonyl-acyl-carrierprotein- + Acetyl-ACP => CO2 + Acetoacetyl-ACP + ACP | cytosol | 2.3.1.41 | peg.2118 and peg.377 | -
(3R)-3-Hydroxybutanoyl-[acyl-carrier protein]:NADP+ oxidoreductase | NADP + (R)-3-Hydroxybutanoyl-[acyl-carrier protein] <=> NADPH + H+ + Acetoacetyl-ACP | cytosol | 1.1.1.100 | peg.381 | -
malonyl-ACP:[acyl-carrier-protein] transferase | Malonyl-CoA + ACP <=> CoA + Malonyl-acyl-carrierprotein- | cytosol | 2.3.1.39 | peg.380 | -
Decanoyl-[acyl-carrier protein]:malonyl-[acyl-carrier-protein] | H+ + Decanoyl-ACP + Malonyl-acyl-carrierprotein- => CO2 + 3-oxododecanoyl-acp + ACP | cytosol | 2.3.1.41 | peg.2118 and peg.377 | -
butyryl-[acyl-carrier protein]:malonyl-[acyl-carrier-protein] | H+ + Butyryl-ACP + Malonyl-acyl-carrierprotein- => CO2 + 3-Oxohexanoyl-[acp] + ACP | cytosol | 2.3.1.41 | peg.2118 and peg.377 | -
(3R)-3-Hydroxyhexanoyl-[acyl-carrier-protein]:NADP+ oxidoreductase | NADP + D-3-Hydroxyhexanoyl-[acp] <=> NADPH + H+ + 3-Oxohexanoyl-[acp] | cytosol | 1.1.1.100 | peg.381 | -
Tetradecanoyl-[acyl-carrier protein]:malonyl-[acyl-carrier-protein] | H+ + Myristoyl-ACP + Malonyl-acyl-carrierprotein- => CO2 + 3-oxohexadecanoyl-acp + ACP | cytosol | 2.3.1.41 | peg.2118 and peg.377 | -
(3R)-3-Hydroxypalmitoyl-[acyl-carrier-protein]:NADP+ oxidoreductase | NADP + R-3-hydroxypalmitoyl-acyl-carrierprotein- <=> NADPH + H+ + 3-oxohexadecanoyl-acp | cytosol | 1.1.1.100 | peg.381 | -
hexanoyl-[acyl-carrier protein]:malonyl-[acyl-carrier-protein] | H+ + Hexanoyl-ACP + Malonyl-acyl-carrierprotein- => CO2 + 3-oxooctanoyl-acp + ACP | cytosol | 2.3.1.41 | peg.2118 and peg.377 | -
dodecanoyl-[acyl-carrier-protein]:malonyl-[acyl-carrier-protein] | H+ + Dodecanoyl-ACP + Malonyl-acyl-carrierprotein- => CO2 + 3-oxotetradecanoyl-acp + ACP | cytosol | 2.3.1.41 | peg.2118 and peg.377 | -
(3R)-3-Hydroxytetradecanoyl-[acyl-carrier-protein]:NADP+ | NADP + HMA <=> NADPH + H+ + 3-oxotetradecanoyl-acp | cytosol | 1.1.1.100 | peg.381 | -
Octanoyl-[acyl-carrier protein]:malonyl-[acyl-carrier-protein] | H+ + Octanoyl-ACP + Malonyl-acyl-carrierprotein- => CO2 + 3-oxodecanoyl-acp + ACP | cytosol | 2.3.1.41 | peg.2118 and peg.377 | -
(3R)-3-Hydroxybutanoyl-[acyl-carrier-protein] hydro-lyase | D-3-Hydroxydodecanoyl-[acp] <=> H2O + (2E)-Dodecenoyl-[acp] | cytosol | 2.3.1.85 | peg.384 | -
Acetyl-CoA:carbon-dioxide ligase (ADP-forming) | Acetyl-CoA + Carboxybiotin-carboxyl-carrier protein <=> Malonyl-CoA + Holo-[carboxylase] | cytosol | 6.4.1.2 | peg.386 and peg.387 | -
biotin-carboxyl-carrier-protein:carbon-dioxide ligase (ADP-forming) | ATP + H2CO3 + Holo-[carboxylase] <=> ADP + Phosphate + H+ + Carboxybiotin-carboxyl-carrier protein | cytosol | 6.3.4.14 | peg.1713 and peg.383 and peg.385 | -